AGORA2 Streptococcus agalactiae BSU178: Tryptophan metabolism
Organism: Streptococcus agalactiae BSU178
6 reactions and 6 genes.

- 5-hydroxy-L-tryptophan + H+ => CO2 + Serotonin in the cytosol. 5-Hydroxy-L-Tryptophan Decarboxy-Lyase (EC 4.1.1.28), encoded by WP_000019270.1 or SAG0104_RS112125.
- 5-hydroxykynurenine + H+ => 5-Hydroxykynurenamine + CO2 in the cytosol. 5-Hydroxykynurenamine Decarboxy-Lyase (EC 4.1.1.28), encoded by WP_000019270.1 or SAG0104_RS112125.
- 2 Acetyl-CoA <=> Acetoacetyl-CoA + CoA in the cytosol. Acetyl Coenzyme A C-Acetyltransferase (EC 2.3.1.9), encoded by SAG0104_RS116810 or (SAG0104_RS116810 or WP_000796108.1).
- 5-(beta-Formylethyl)-4,6-dihydroxypicolinate + H2O + NADP+ <=> 5-(beta-Carboxyethyl)-4,6-dihydroxypicolinate + 2 H+ + NADPH in the cytosol. 5-(2-Formylethyl)-4,6-dihydroxypicolinate: NADP+ Oxidoreductase, encoded by WP_000542450.1 or SAG0104_RS114565.
- 5-(beta-Formylethyl)-4,6-dihydroxypicolinate + H2O + NAD+ <=> 5-(beta-Carboxyethyl)-4,6-dihydroxypicolinate + 2 H+ + NADH in the cytosol. 5-(2-Formylethyl)-4,6-dihydroxypicolinate: NAD+ Oxidoreductase, encoded by SAG0104_RS114565 or WP_000542450.1.
- H+ + L-tryptophan => CO2 + Tryptamine in the cytosol. L-Tryptophan Decarboxy-Lyase (EC 4.1.1.28), encoded by WP_000019270.1 or SAG0104_RS112125.